Pentose and glucuronate interconversions in Salmonella enterica subsp enterica serovar Enteritidis str 13 1
Subsystem of AGORA2 Salmonella enterica subsp enterica serovar Enteritidis str 13 1, a genome-scale metabolic model of Salmonella enterica subsp enterica serovar Enteritidis str 13 1, version 2.01. It holds 31 reactions and 56 genes.

reaction | equation | compartment | EC | gene rule | PMID
2-dehydro-3-deoxy-D-pentonate aldolase | 2-Dehydro-3-deoxy-L-pentonate <-> glycolaldehyde + Pyruvate | cytosol | - | WP_001198739.1 | -
2-Dehydro-3-deoxy-D-fuconate glycolaldehyde | 2-Dehydro-3-deoxy-D-fuconate <-> (R)-lactaldehyde + Pyruvate | cytosol | - | WP_001198739.1 | -
lacaldehyde reductase (R-propane-1,2-diol forming) | H+ + (R)-lactaldehyde + NADH <-> (R)-propane-1,2-diol + NAD+ | cytosol | 1.1.1.77 | WP_000013564.1 or WP_000009264.1 or SEE13_RS31395 | -
Lacaldehyde reductase (R-propane-1,2-diol forming), NADPH | H+ + (R)-lactaldehyde + NADPH <-> (R)-propane-1,2-diol + NADP+ | cytosol | 1.1.1.21 | SEE13_RS46580 | -
arabinose-5-phosphate isomerase | D-ribulose 5-phosphate(2-) <-> D-Arabinose 5-phosphate | cytosol | 5.3.1.13 | SEE13_RS30015 or SEE13_RS31620 | -
ATP:D-arabinose 5-phosphotransferase | D-Arabinose + ATP <-> ADP + D-Arabinose 5-phosphate + H+ | cytosol | - | SEE13_RS33650 | -
altronate hydrolase | D-Altronate -> 2-Dehydro-3-deoxy-D-gluconate + H2O | cytosol | 4.2.1.7 | SEE13_RS24670 | -
2-dehydro-3-deoxygluconokinase | 2-Dehydro-3-deoxy-D-gluconate + ATP -> 2-Dehydro-3-deoxy-D-gluconate 6-phosphate + ADP + H+ | cytosol | 2.7.1.178, 2.7.1.45 | SEE13_RS32440 | -
2-deoxy-D-gluconate 3-dehydrogenase | 2-Dehydro-3-deoxy-D-gluconate + NAD+ <-> 2,5-Diketo-3-deoxy-D-gluconate + H+ + NADH | cytosol | - | SEE13_RS31615 or WP_000602485.1 | -
L-arabinose isomerase | L-arabinose <-> L-Ribulose | cytosol | 5.3.1.4 | (WP_000151703.1 or SEE13_RS44395) or (SEE13_RS28085 or SEE13_RS27720 or WP_001170622.1 or SEE13_RS42325 or SEE13_RS28195) | -
2-deoxy-D-gluconate 3-dehydrogenase | 2-Deoxy-D-gluconate + NAD+ <-> 3-Dehydro-2-deoxy-D-gluconate + H+ + NADH | cytosol | - | WP_000602485.1 or SEE13_RS31615 | -
D ribose aldose ketose isomerase | D-ribose <-> D-ribulose | cytosol | - | SEE13_RS35680 | -
L-Galactono-1,4-lactone:oxygen 3-oxidoreductase | L-Galactono-1,4-lactone + O2 <-> L-ascorbate + Hydrogen peroxide + H+ | cytosol | - | WP_000853982.1 | -
D-Gluconate:NAD+ 5-oxidoreductase | D-gluconate + NAD+ <-> 5-Dehydro-D-gluconate + H+ + NADH | cytosol | - | WP_000998685.1 or WP_000125686.1 | -
D-Galactono-1,4-lactone hydroxyacylhydrolase | gamma-D-Galactonolactone + H2O <-> D-Galactonate + H+ | cytosol | - | WP_000560527.1 | -
ATP:D-galacturonate 1-phosphotransferase | ATP + D-Galacturonate <-> ADP + D-Galacturonate 1-phosphate | cytosol | - | WP_000132082.1 | -
glucuronate isomerase (D-glucuronate) | D-glucuronate <-> D-Fructuronate | cytosol | 5.3.1.12 | WP_000190182.1 or SEE13_RS27075 | -
Mannonate oxidoreductase | D-Mannonate + NAD+ <-> D-Fructuronate + H+ + NADH | cytosol | 1.1.1.57 | (WP_001181268.1 or SEE13_RS42120 or SEE13_RS27070 or SEE13_RS26810) or (WP_000437138.1 or WP_000379526.1) | -
glucuronate isomerase (D-galacturonate) | D-Galacturonate <-> D-Tagaturonate | cytosol | 5.3.1.12 | WP_000190182.1 or SEE13_RS27075 | -
3-keto-L-gulonate 6-phosphate decarboxylase | 3-keto-L-gulonate-6-phosphate + H+ -> CO2 + L-Xylulose 5-phosphate | cytosol | 4.1.1.85 | SEE13_RS37190 | -
L-ribulose-5-phosphate 3-epimerase | L-Ribulose 5-phosphate <-> L-Xylulose 5-phosphate | cytosol | 5.1.3.22, 5.-.-.- | 696866.4.1576_38.peg or 696866.4.2752_37.peg or 696866.4.721_38.peg | -
D-mannonate hydrolyase | D-Mannonate -> 2-Dehydro-3-deoxy-D-gluconate + H2O | cytosol | 4.2.1.8 | SEE13_RS27065 or WP_000815479.1 | -
ATP:D-ribulose-5-phosphate 1-phosphotransferase | ATP + D-ribulose 5-phosphate(2-) <-> ADP + H+ + D-Ribulose 1,5-bisphosphate | cytosol | 2.7.1.19 | WP_001274690.1 or SEE13_RS29430 | -
L-ribulose-phosphate 4-epimerase | L-Ribulose 5-phosphate <-> D-xylulose 5-phosphate(2-) | cytosol | 5.1.3.4 | WP_001170769.1 or WP_000893174.1 or WP_000888705.1 or SEE13_RS44400 | -
Rhamnulokinase | ATP + L-xylulose <-> ADP + H+ + L-Xylulose 1-phosphate | cytosol | 2.7.1.5 | SEE13_RS27600 or WP_000143967.1 | -
UDP galactose:undecaprenyl-phosphate galactose phosphotransferase | Undecaprenyl phosphate + UDP-D-galactose(2-) <-> alpha-D-Galactosyl-diphosphoundecaprenol + UMP | cytosol | - | WP_000368707.1 or SEE13_RS28075 | -
UDP-glucose 4,6-hydro-lyase (UDP-4-dehydro-6-deoxy-D-glucose-forming) | UDPglucose <-> H2O + UDP-4-dehydro-6-deoxy-D-glucose | cytosol | - | SEE13_RS27065 or WP_000815479.1 | -
UDPglucoseNAD+ oxidoreductase | H2O + 2 NAD+ + UDPglucose <-> 3 H+ + 2 NADH + UDP-D-glucuronate | cytosol | 1.1.1.22 | SEE13_RS28065 or WP_000704825.1 | -
xylose isomerase | aldehydo-D-xylose <-> D-xylulose | cytosol | 5.3.1.5 | (SEE13_RS32695 or WP_001149563.1) or (WP_000790036.1 or SEE13_RS36395) | -
3-Dehydro-L-gulonate:NAD+ 2-oxidoreductase | 3-dehydro-L-gulonate + NADP+ <-> (4R,5S)-4,5,6-trihydroxy-2,3-dioxohexanoate + H+ + NADPH | cytosol | 1.1.1.130 | SEE13_RS32730 or SEE13_RS32730 | -
2,3 dioxo-L-gulonate reductase | (4R,5S)-4,5,6-trihydroxy-2,3-dioxohexanoate + H+ + NADH -> 3-dehydro-L-gulonate + NAD+ | cytosol | 1.1.1.- | SEE13_RS32730 or SEE13_RS32730 | -